Pathway: Peptidoglycan biosynthesis - Sphingomonas sp. NIC1
KEGG pathway snj00550
Organism: Sphingomonas sp. NIC1 (Prokaryotes > Bacteria > Alphaproteobacteria > Sphingomonas)
The steps and any description are KEGG's general ones. This genome's genes are matched to them by orthology.
Class: Metabolism > Glycan biosynthesis and metabolism

Reactions
UDP-N-acetyl-alpha-D-glucosamine => UDP-N-acetyl-3-(1-carboxyvinyl)-D-glucosamine. Phosphoenolpyruvate + UDP-N-acetyl-alpha-D-glucosamine <=> UDP-N-acetyl-3-(1-carboxyvinyl)-D-glucosamine + Orthophosphate (R00660, EC 2.5.1.7). Catalysed by UDP-N-acetylglucosamine 1-carboxyvinyltransferase: A7E77_06600.
UDP-N-acetyl-3-(1-carboxyvinyl)-D-glucosamine => UDP-N-acetylmuramate. UDP-N-acetylmuramate + NAD+ <=> UDP-N-acetyl-3-(1-carboxyvinyl)-D-glucosamine + NADH + H+ (R03191, EC 1.3.1.98). Catalysed by UDP-N-acetylmuramate dehydrogenase: A7E77_03215.
UDP-N-acetylmuramate => UDP-N-acetylmuramoyl-L-alanine. ATP + UDP-N-acetylmuramate + L-Alanine <=> ADP + Orthophosphate + UDP-N-acetylmuramoyl-L-alanine (R03193, EC 6.3.2.8). Catalysed by UDP-N-acetylmuramate--alanine ligase: A7E77_03225, A7E77_03510.
UDP-N-acetylmuramoyl-L-alanine => UDP-N-acetylmuramoyl-L-alanyl-D-glutamate. ATP + UDP-N-acetylmuramoyl-L-alanine + D-Glutamate <=> ADP + Orthophosphate + UDP-N-acetylmuramoyl-L-alanyl-D-glutamate (R02783, EC 6.3.2.9). Catalysed by UDP-N-acetylmuramoylalanine--D-glutamate ligase: A7E77_03240.
UDP-N-acetylmuramoyl-L-alanyl-gamma-D-glutamyl-L-lysine + D-Alanyl-D-alanine => UDPMurNAc(oyl-L-Ala-D-gamma-Glu-L-Lys-D-Ala-D-Ala). ATP + UDP-N-acetylmuramoyl-L-alanyl-gamma-D-glutamyl-L-lysine + D-Alanyl-D-alanine <=> ADP + Orthophosphate + UDPMurNAc(oyl-L-Ala-D-gamma-Glu-L-Lys-D-Ala-D-Ala) (R04573, EC 6.3.2.10). Catalysed by UDP-N-acetylmuramoyl-tripeptide--D-alanyl-D-alanine ligase: A7E77_03250.
UDPMurNAc(oyl-L-Ala-D-gamma-Glu-L-Lys-D-Ala-D-Ala) + di-trans,poly-cis-Undecaprenyl phosphate => MurAc(oyl-L-Ala-D-gamma-Glu-L-Lys-D-Ala-D-Ala)-diphospho-undecaprenol. UDPMurNAc(oyl-L-Ala-D-gamma-Glu-L-Lys-D-Ala-D-Ala) + di-trans,poly-cis-Undecaprenyl phosphate <=> UMP + MurAc(oyl-L-Ala-D-gamma-Glu-L-Lys-D-Ala-D-Ala)-diphospho-undecaprenol (R05629, EC 2.7.8.13). Catalysed by phospho-N-acetylmuramoyl-pentapeptide-transferase: A7E77_03245.
MurAc(oyl-L-Ala-D-gamma-Glu-L-Lys-D-Ala-D-Ala)-diphospho-undecaprenol => Undecaprenyl-diphospho-N-acetylmuramoyl-(N-acetylglucosamine)-L-alanyl-gamma-D-glutamyl-L-lysyl-D-alanyl-D-alanine. MurAc(oyl-L-Ala-D-gamma-Glu-L-Lys-D-Ala-D-Ala)-diphospho-undecaprenol + UDP-N-acetyl-alpha-D-glucosamine <=> Undecaprenyl-diphospho-N-acetylmuramoyl-(N-acetylglucosamine)-L-alanyl-gamma-D-glutamyl-L-lysyl-D-alanyl-D-alanine + UDP (R05662, EC 2.4.1.227). Catalysed by UDP-N-acetylglucosamine--N-acetylmuramyl-(pentapeptide) pyrophosphoryl-undecaprenol N-acetylglucosamine transferase: A7E77_03230.
UDP-N-acetylmuramoyl-L-alanyl-D-glutamate => UDP-N-acetylmuramoyl-L-alanyl-gamma-D-glutamyl-meso-2,6-diaminopimelate. ATP + UDP-N-acetylmuramoyl-L-alanyl-D-glutamate + meso-2,6-Diaminoheptanedioate <=> ADP + Orthophosphate + UDP-N-acetylmuramoyl-L-alanyl-gamma-D-glutamyl-meso-2,6-diaminopimelate (R02788, EC 6.3.2.13). Catalysed by UDP-N-acetylmuramoyl-L-alanyl-D-glutamate--2,6-diaminopimelate ligase: A7E77_03255.
UDP-N-acetylmuramoyl-L-alanyl-gamma-D-glutamyl-meso-2,6-diaminopimelate + D-Alanyl-D-alanine => UDP-N-acetylmuramoyl-L-alanyl-D-glutamyl-6-carboxy-L-lysyl-D-alanyl-D-alanine. ATP + UDP-N-acetylmuramoyl-L-alanyl-gamma-D-glutamyl-meso-2,6-diaminopimelate + D-Alanyl-D-alanine <=> ADP + Orthophosphate + UDP-N-acetylmuramoyl-L-alanyl-D-glutamyl-6-carboxy-L-lysyl-D-alanyl-D-alanine (R04617, EC 6.3.2.10). Catalysed by UDP-N-acetylmuramoyl-tripeptide--D-alanyl-D-alanine ligase: A7E77_03250.
UDP-N-acetylmuramoyl-L-alanyl-D-glutamyl-6-carboxy-L-lysyl-D-alanyl-D-alanine + di-trans,poly-cis-Undecaprenyl phosphate => Undecaprenyl-diphospho-N-acetylmuramoyl-L-alanyl-D-glutamyl-meso-2,6-diaminopimeloyl-D-alanyl-D-alanine. UDP-N-acetylmuramoyl-L-alanyl-D-glutamyl-6-carboxy-L-lysyl-D-alanyl-D-alanine + di-trans,poly-cis-Undecaprenyl phosphate <=> UMP + Undecaprenyl-diphospho-N-acetylmuramoyl-L-alanyl-D-glutamyl-meso-2,6-diaminopimeloyl-D-alanyl-D-alanine (R05630, EC 2.7.8.13). Catalysed by phospho-N-acetylmuramoyl-pentapeptide-transferase: A7E77_03245.
Undecaprenyl-diphospho-N-acetylmuramoyl-L-alanyl-D-glutamyl-meso-2,6-diaminopimeloyl-D-alanyl-D-alanine => Undecaprenyl-diphospho-N-acetylmuramoyl-(N-acetylglucosamine)-L-alanyl-D-glutamyl-meso-2,6-diaminopimeloyl-D-alanyl-D-alanine. Undecaprenyl-diphospho-N-acetylmuramoyl-L-alanyl-D-glutamyl-meso-2,6-diaminopimeloyl-D-alanyl-D-alanine + UDP-N-acetyl-alpha-D-glucosamine <=> Undecaprenyl-diphospho-N-acetylmuramoyl-(N-acetylglucosamine)-L-alanyl-D-glutamyl-meso-2,6-diaminopimeloyl-D-alanyl-D-alanine + UDP (R05032, EC 2.4.1.227). Catalysed by UDP-N-acetylglucosamine--N-acetylmuramyl-(pentapeptide) pyrophosphoryl-undecaprenol N-acetylglucosamine transferase: A7E77_03230.
UDP-N-acetyl-3-(1-carboxyvinyl)-D-glucosamine => UDP-N-acetylmuramate. UDP-N-acetylmuramate + NADP+ <=> UDP-N-acetyl-3-(1-carboxyvinyl)-D-glucosamine + NADPH + H+ (R03192, EC 1.3.1.98). Catalysed by UDP-N-acetylmuramate dehydrogenase: A7E77_03215.
D-Alanine <=> D-Alanyl-D-alanine. ATP + 2 D-Alanine <=> ADP + Orthophosphate + D-Alanyl-D-alanine (R01150, EC 6.3.2.4). Catalysed by D-alanine-D-alanine ligase: A7E77_03210.
trans,trans-Farnesyl diphosphate => di-trans,poly-cis-Undecaprenyl diphosphate. trans,trans-Farnesyl diphosphate + 8 Isopentenyl diphosphate <=> di-trans,poly-cis-Undecaprenyl diphosphate + 8 Diphosphate (R06447, EC 2.5.1.31). Catalysed by undecaprenyl diphosphate synthase: A7E77_13485.
di-trans,poly-cis-Undecaprenyl diphosphate => di-trans,poly-cis-Undecaprenyl phosphate. di-trans,poly-cis-Undecaprenyl diphosphate + H2O <=> di-trans,poly-cis-Undecaprenyl phosphate + Orthophosphate (R05627, EC 3.6.1.27). Catalysed by undecaprenyl-diphosphatase: A7E77_08220.

Other genes on the map
A7E77_12340: monofunctional biosynthetic peptidoglycan transglycosylase [K03814; EC 2.4.99.28]
A7E77_06895: penicillin-binding protein [K05366; EC 2.4.99.28, 3.4.16.4]
A7E77_07495: penicillin-binding protein [K05366; EC 2.4.99.28, 3.4.16.4]
A7E77_09695: penicillin-binding protein [K05366; EC 2.4.99.28, 3.4.16.4]
A7E77_07775: penicillin-binding protein 1C [K05367; EC 2.4.99.28]
A7E77_03235: cell division protein FtsW [K03588; EC 2.4.99.28]
A7E77_00590: rod shape-determining protein RodA [K05837; EC 2.4.99.28]
A7E77_00585: penicillin-binding protein 2 [K05515; EC 3.4.16.4]
A7E77_03260: peptidoglycan glycosyltransferase [K03587; EC 3.4.16.4]
A7E77_03390: D-alanyl-D-alanine carboxypeptidase [K07258; EC 3.4.16.4]
A7E77_15035: peptidase S11 [K07258; EC 3.4.16.4]
A7E77_14920: D-alanyl-D-alanine carboxypeptidase/D-alanyl-D-alanine-endopeptidase [K07259; EC 3.4.16.4, 3.4.21.-]
A7E77_14935: hypothetical protein [K21469; EC 3.4.16.4]
A7E77_03445: D-alanyl-D-alanine carboxypeptidase [K07260; EC 3.4.17.14]
